One subsystem of KBase model GCF_000009125.1, a genome-scale metabolic model of Ralstonia pseudosolanacearum GMI1000: 37 reactions and 27 genes.
The model file names no subsystems; reactions are grouped by the subsystem or pathway that their identifiers have in BiGG, VMH, KEGG or MetaCyc, so a group may be only a fragment of its pathway.

1. Uroporphyrinogen I carboxy-lyase, EC 4.1.1.37
   4 H+ + UroporphyrinogenI <-> 4 CO2 + CoproporphyrinogenI  (cytosol)
   Genes: RS_RS16550

2. S-Adenosyl-L-methionine:precorrin-4 C20-methyltransferase, EC 2.1.1.130
   S-Adenosyl-L-methionine + Precorrin 2 <-> S-Adenosyl-homocysteine + H+ + Precorrin 3A  (cytosol)
   Genes: RS_RS20090

3. cobalt-precorrin-4 methyltransferase, EC 2.1.1.133
   S-Adenosyl-L-methionine + Cobalt-precorrin 4 <-> S-Adenosyl-homocysteine + H+ + Cobalt-precorrin 5  (cytosol)
   Genes: RS_RS20085

4. S-adenosyl-L-methionine:precorrin-4 C11 methyltransferase, EC 2.1.1.133
   S-Adenosyl-L-methionine + Precorrin 4 <-> S-Adenosyl-homocysteine + H+ + Precorrin 5  (cytosol)
   Genes: RS_RS20085

5. S-Adenosyl-L-methionine:precorrin-3B C17-methyltransferase, EC 2.1.1.131
   S-Adenosyl-L-methionine + Precorrin 3B <-> S-Adenosyl-homocysteine + 2 H+ + Precorrin 4  (cytosol)
   Genes: RS_RS20075

6. precorrin-3B C17-methyltransferase, EC 2.1.1.131
   S-Adenosyl-L-methionine + Cobalt-precorrin 3 <-> S-Adenosyl-homocysteine + Cobalt-precorrin 4  (cytosol)
   Genes: RS_RS20075

7. 5-aminolevulinate hydro-lyase (adding 5-aminolevulinate and cyclizing; porphobilinogen-forming), EC 4.2.1.24
   2 5-Aminolevulinate -> 2 H2O + H+ + Porphobilinogen  (cytosol)
   Genes: RS_RS14980

8. porphobilinogen:(4-[2-carboxyethyl]-3-[carboxymethyl]pyrrol-2-yl)methyltransferase (hydrolysing), EC 2.5.1.61, 4.3.1.8
   H2O + 4 Porphobilinogen -> 4 NH3 + Hydroxymethylbilane  (cytosol)
   Genes: RS_RS11835

9. Hydroxymethylbilane hydro-lyase(cyclizing), EC 4.2.1.75
   Hydroxymethylbilane <-> H2O + UroporphyrinogenIII  (cytosol)
   Genes: RS_RS11830

10. Uroporphyrinogen-III carboxy-lyase, EC 4.1.1.37
   4 H+ + UroporphyrinogenIII <-> 4 CO2 + CoproporphyrinogenIII  (cytosol)
   Genes: RS_RS16550

11. coproporphyrinogen-III:S-adenosyl-L-methionine oxidoreductase(decarboxylating), EC 1.3.98.3, 1.3.99.22
   2 S-Adenosyl-L-methionine + CoproporphyrinogenIII <-> 2 CO2 + 2 L-Methionine + ProtoporphyrinogenIX + 2 5'-Deoxyadenosine  (cytosol)
   Genes: RS_RS16455

12. Coproporphyrinogen:oxygen oxidoreductase(decarboxylating), EC 1.3.3.3
   O2 + 2 H+ + CoproporphyrinogenIII <-> 2 H2O + 2 CO2 + ProtoporphyrinogenIX  (cytosol)
   Genes: RS_RS11000

13. Protoporphyrinogen-IX:oxygen oxidoreductase, EC 1.3.3.4
   3 O2 + 2 ProtoporphyrinogenIX -> 6 H2O + 2 Protoporphyrin  (cytosol)

14. protoheme ferro-lyase (protoporphyrin-forming), EC 4.99.1.1
   Protoporphyrin + Fe2+ <-> Heme + 2 H+  (cytosol)
   Genes: RS_RS13235

15. protoheme IX farnesyltransferase, EC 2.5.1.-
   H2O + Heme + Farnesyldiphosphate <-> PPi + H+ + hemeO  (cytosol)
   Genes: RS_RS01830

16. L-threonine-O-3-phosphate carboxy-lyase, EC 4.1.1.81
   H+ + L-Threonine phosphate -> CO2 + (R)-1-Aminopropan-2-yl phosphate  (cytosol)
   Genes: RS_RS12015

17. adenosylcobyric acid:(R)-1-aminopropan-2-yl phosphate ligase, EC 6.3.1.10
   ATP + (R)-1-Aminopropan-2-yl phosphate + Adenosylcobyric acid <-> ADP + Phosphate + H+ + Adenosyl cobinamide phosphate  (cytosol)
   Genes: RS_RS12010 and RS_RS04665

18. Adenosyl cobinamide kinase, EC 2.7.1.156
   ATP + Adenosyl cobinamide <-> ADP + H+ + Adenosyl cobinamide phosphate  (cytosol)
   Genes: RS_RS12005

19. Adenosyl cobinamide phosphate guanyltransferase, EC 2.7.7.62
   GTP + Adenosyl cobinamide phosphate <-> PPi + H+ + Adenosylcobinamide-GDP  (cytosol)
   Genes: RS_RS12005

20. Adenosylcobalamin 5'-phosphate synthase, EC 2.7.8.26
   alpha-Ribazole + Adenosylcobinamide-GDP <-> H+ + GMP + Calomide  (cytosol)
   Genes: RS_RS12030

21. rxn04413, EC 2.7.1.156
   GTP + Adenosyl cobinamide <-> GDP + H+ + Adenosyl cobinamide phosphate  (cytosol)
   Genes: RS_RS12005

22. (S)-4-Amino-5-oxopentanoate 4,5-aminomutase, EC 5.4.3.8
   5-Aminolevulinate <-> L-Glutamate1-semialdehyde  (cytosol)
   Genes: RS_RS07765 and RS_RS03350

23. L-glutamate-semialdehyde: NADP+ oxidoreductase(L-glutamyl-tRNA(Glu)-forming), EC 1.2.1.70
   NADPH + H+ + L-Glutamyl-tRNA-Glu <-> NADP + L-Glutamate1-semialdehyde + tRNA-Glu  (cytosol)
   Genes: RS_RS14530

24. L-Glutamate:tRNA(Glu) ligase (AMP-forming), EC 6.1.1.17, 6.1.1.24
   ATP + L-Glutamate + tRNA-Glu -> PPi + AMP + H+ + L-Glutamyl-tRNA-Glu  (cytosol)
   Genes: RS_RS05880

25. precorrin-8X methylmutase, EC 5.4.1.2, 5.4.99.60
   2 H+ + Cobalt-precorrin 8 <-> Cobyrinate  (cytosol)
   Genes: RS_RS20100

26. cob(II)yrinic acid-a,c-diamide:FMN oxidoreductase, EC 1.16.8.1
   FMNH2 + 2 Cob(II)yrinate diamide <-> FMN + 3 H+ + 2 Cob(I)yrinate diamide  (cytosol)
   Genes: RS_RS20055

27. ATP:cob(I)yrinic acid-a,c-diamide Cobeta-adenosyltransferase, EC 2.5.1.17
   ATP + H+ + Cob(I)yrinate diamide <-> Triphosphate + Adenosyl cobyrinate diamide  (cytosol)
   Genes: RS_RS20065

28. ATP:cobinamide Cobeta-adenosyltransferase, EC 2.5.1.17
   ATP + H+ + Cobinamide <-> Triphosphate + Adenosyl cobinamide  (cytosol)
   Genes: RS_RS20065

29. adenosylcobyric acid:(R)-1-aminopropan-2-ol ligase (ADP-forming), EC 6.3.1.10
   ATP + 1-Aminopropan-2-ol + Adenosylcobyric acid <-> ADP + Phosphate + H+ + Adenosyl cobinamide  (cytosol)
   Genes: RS_RS12010 and RS_RS04665

30. adenosylcobyric acid synthase (glutamine-hydrolysing), EC 6.3.5.10
   4 H2O + 4 ATP + 4 L-Glutamine + Adenosyl cobyrinate diamide <-> 4 ADP + 4 Phosphate + 4 L-Glutamate + 4 H+ + Adenosylcobyric acid  (cytosol)
   Genes: RS_RS12000

31. Fe(II):oxygen oxidoreductase, EC 1.16.3.1
   O2 + 4 H+ + 4 Fe2+ <-> 2 H2O + 4 fe3  (cytosol)
   Genes: RS_RS13455

32. Nicotinate-nucleotide:dimethylbenzimidazole phospho-D-ribosyltransferase, EC 2.4.2.21
   Nicotinate ribonucleotide + Dimethylbenzimidazole <-> H+ + Niacin + alpha-Ribazole 5'-phosphate  (cytosol)
   Genes: RS_RS12035

33. alpha-ribazole 5-phosphate phosphatase, EC 3.1.3.73
   H2O + alpha-Ribazole 5'-phosphate -> Phosphate + alpha-Ribazole  (cytosol)
   Genes: RS_RS12025

34. Precorrin 8X 11,12-methylmutase, EC 5.4.1.2, 5.4.99.61
   3 H+ + Precorrin 8 <-> Hydrogenobyrinate  (cytosol)
   Genes: RS_RS20100

35. S-Adenosyl-L-methionine:uroporphyrin-III C-methyltransferase, EC 1.3.1.76
   NAD + Precorrin 2 -> NADH + 2 H+ + Sirohydrochlorin  (cytosol)

36. sirohydrochlorin cobalt-lyase, EC 4.99.1.3
   Co2+ + Sirohydrochlorin <-> 2 H+ + Cobalt-precorrin 2  (cytosol)
   Genes: RS_RS20100

37. S-Adenosyl-L-methionine:uroporphyrin-III C-methyltransferase, EC 4.99.1.4
   Sirohydrochlorin + Fe2+ -> 2 H+ + Siroheme  (cytosol)

Genes: RS_RS16550, RS_RS20085, RS_RS12010, RS_RS04665, RS_RS20090, RS_RS11835, RS_RS11830, RS_RS20065, RS_RS05880, RS_RS14980, RS_RS12015, RS_RS12005, RS_RS07765, RS_RS03350, RS_RS12000, RS_RS20100, RS_RS16455, RS_RS01830, RS_RS20055, RS_RS12025, RS_RS11000, RS_RS12030, RS_RS20075, RS_RS13455, RS_RS12035, RS_RS14530, RS_RS13235

Subsystem: Porphyrin and chlorophyll metabolism